Thiamine metabolism in Bacillus amyloliquefaciens Y2
Subsystem of AGORA2 Bacillus amyloliquefaciens Y2, a genome-scale metabolic model of Bacillus amyloliquefaciens Y2, version 2.01. It holds 12 reactions and 16 genes.

reaction | equation | compartment | EC | gene rule | PMID
AHMMPS: 4-amino-5-hydroxymethyl-2-methylpyrimidine synthetase | 5-amino-1-(5-phospho-D-ribosyl)imidazole + H2O → 4-Amino-5-hydroxymethyl-2-methylpyrimidine + glycolaldehyde + 0.5 O2 + phosphate | cytosol | - | MUS_RS04430 | -
HMPK1: hydroxymethylpyrimidine kinase (ATP) | 4-Amino-5-hydroxymethyl-2-methylpyrimidine + ATP → 4-Amino-2-methyl-5-phosphomethylpyrimidine + ADP + H+ | cytosol | 2.7.1.49 | MUS_RS05815 or MUS_RS02730 | -
PMPK: phosphomethylpyrimidine kinase | 4-Amino-2-methyl-5-phosphomethylpyrimidine + ATP → 2-Methyl-4-amino-5-hydroxymethylpyrimidine diphosphate + ADP | cytosol | 2.7.4.7 | MUS_RS02730 or MUS_RS05815 | -
TMPPP: thiamine-phosphate diphosphorylase | 2-Methyl-4-amino-5-hydroxymethylpyrimidine diphosphate + 4-Methyl-5-(2-phosphoethyl)-thiazole + H+ → Diphosphate + Thiamin monophosphate | cytosol | 2.5.1.3 | MUS_RS19495 | -
TMPK: thiamine-phosphate kinase | ATP + Thiamin monophosphate → ADP + Thiamine diphosphate | cytosol | 2.7.4.16 | MUS_RS03050 | -
AMPMS2: 4-amino-2-methyl-5-phosphomethylpyrimidine synthetase | 5-amino-1-(5-phospho-D-ribosyl)imidazole + H2O + NAD+ → 4-Amino-2-methyl-5-phosphomethylpyrimidine + 2 Formate + 3 H+ + NADH | cytosol | - | - | -
GLYO: Glycine oxidase | Glycine + O2 → Hydrogen peroxide + Iminoglycine | cytosol | 1.4.3.19 | MUS_RS05795 | -
GLYO1: Glycine oxidase | Glycine + H2O + O2 → glyoxylate + Hydrogen peroxide + Ammonium | cytosol | 1.4.3.19, 1.4.3.3 | MUS_RS05795 | -
THZPSN: thiazole phosphate synthesis | ATP + L-cysteine + 1-deoxy-D-xylulose 5-phosphate + L-tyrosine → 4-Hydroxy-benzyl alcohol + 4-Methyl-5-(2-phosphoethyl)-thiazole + L-alanine + AMP + CO2 + H2O + H+ + Diphosphate | cytosol | - | MUS_RS05800 and (MUS_RS13985 or MUS_RS01430 or MUS_RS14140) and MUS_RS05805 and unknown gene and (MUS_RS20390 or MUS_RS05810) and unknown gene | -
TMDPK: Thiamin Pyrophosphokinase (Ec 2.7.6.2) | ATP + Thiamin → AMP + H+ + Thiamine diphosphate | cytosol | 2.7.6.2 | MUS_RS08110 | -
TMN: thiaminase | H2O + Thiamin → 4-Amino-5-hydroxymethyl-2-methylpyrimidine + 4-Methyl-5-(2-hydroxyethyl)-thiazole + H+ | cytosol | 3.5.99.2 | MUS_RS05785 | -
HETZK: hydroxyethylthiazole kinase | 4-Methyl-5-(2-hydroxyethyl)-thiazole + ATP → 4-Methyl-5-(2-phosphoethyl)-thiazole + ADP + H+ | cytosol | 2.7.1.50 | MUS_RS19500 | -

Genes: MUS_RS04430, MUS_RS05795, MUS_RS19500, MUS_RS05815, MUS_RS02730, MUS_RS05800, MUS_RS13985, MUS_RS01430, MUS_RS14140, MUS_RS05805, MUS_RS20390, MUS_RS05810, MUS_RS08110, MUS_RS05785, MUS_RS03050, MUS_RS19495